# Cardiolipin Biosynthesis CL(18:4(6Z,9Z,12Z,15Z)/18:2(9Z,12Z)/20:3(11Z,14Z,17Z)/22:6(4Z,7Z,10Z,13Z,16Z,19Z)) (SMP0660535)

Organism: Rattus norvegicus
Category: Metabolite Pathway / Metabolic

## Description
Cardiolipin (CL) is an important component of the inner mitochondrial membrane where it constitutes about 20% of the total lipid composition. It is essential for the optimal function of numerous enzymes that are involved in mitochondrial energy metabolism (Wikipedia). Cardiolipin biosynthesis occurs mainly in the mitochondria, but there also exists an alternative synthesis route for CDP-diacylglycerol that takes place in the endoplasmic reticulum. This second route may supplement this pathway. All membrane-localized enzymes are coloured dark green in the image. First, dihydroxyacetone phosphate (or glycerone phosphate) from glycolysis is used by the cytosolic enzyme glycerol-3-phosphate dehydrogenase [NAD(+)] to synthesize sn-glycerol 3-phosphate. Second, the mitochondrial outer membrane enzyme glycerol-3-phosphate acyltransferase esterifies an acyl-group to the sn-1 position of sn-glycerol 3-phosphate to form 1-acyl-sn-glycerol 3-phosphate (lysophosphatidic acid or LPA). Third, the enzyme 1-acyl-sn-glycerol-3-phosphate acyltransferase converts LPA into phosphatidic acid (PA or 1,2-diacyl-sn-glycerol 3-phosphate) by esterifying an acyl-group to the sn-2 position of the glycerol backbone. PA is then transferred to the inner mitochondrial membrane to continue cardiolipin synthesis. Fourth, magnesium-dependent phosphatidate cytidylyltransferase catalyzes the conversion of PA into CDP-diacylglycerol. Fifth, CDP-diacylglycerol--glycerol-3-phosphate 3-phosphatidyltransferase synthesizes phosphatidylglycerophosphate (PGP). Sixth, phosphatidylglycerophosphatase and protein-tyrosine phosphatase dephosphorylates PGP to form phosphatidylglycerol (PG). Last, cardiolipin synthase catalyzes the synthesis of cardiolipin by transferring a phosphatidyl group from a second CDP-diacylglycerol to PG. It requires a divalent metal cation cofactor.

## References
PMID 15057822, PMID 22673903, PMID 15489334, PMID 15632090